One subsystem of tarmodel_candida (hongzhonglu/AlphaGEM), a genome-scale metabolic model of an organism or community that the file does not name: 13 reactions and 2 genes.
The model file names no subsystems; reactions are grouped by the subsystem or pathway that their identifiers have in BiGG, VMH, KEGG or MetaCyc, so a group may be only a fragment of its pathway.

- CO2 [cytosol] ⇌ CO2 [er]. CO2 transport, no gene assigned.
- CoA [cytosol] ⇌ CoA [er]. coenzyme A transport, no gene assigned.
- ergosta-5,7,22,24(28)-tetraen-3beta-ol [cytosol] ⇌ ergosta-5,7,22,24(28)-tetraen-3beta-ol [er]. ergosta-5,6,22,24,(28)-tetraen-3beta-ol transport, no gene assigned.
- ergosterol [er] ⇌ ergosterol [cytosol]. ergosterol transport, no gene assigned.
- H+ [cytosol] ⇌ H+ [er]. H+ diffusion, no gene assigned.
- mannan [cytosol] ⇌ mannan [er]. mannan transport, no gene assigned.
- NADP(+) [cytosol] ⇌ NADP(+) [er]. NADP(+) transport, no gene assigned.
- NADPH [cytosol] ⇌ NADPH [er]. NADPH transport, no gene assigned.
- oxygen [cytosol] ⇌ oxygen [er]. O2 transport, no gene assigned.
- squalene [cytosol] ⇌ squalene [er]. squalene transport, no gene assigned.
- (S)-2,3-epoxysqualene [er] ⇌ (S)-2,3-epoxysqualene [cytosol]. squalene-2,3-epoxide transport, no gene assigned.
- H2O [cytosol] ⇌ H2O [er]. water diffusion, encoded by Q5A1Z4.
- sulphate [cytosol] ⇌ sulphate [er]. Putative sulfate transporter YPR003C, encoded by Q59RH2. added after new annotation (PR #142)

Genes: Q5A1Z4, Q59RH2

Subsystem: Transport, Endoplasmic Reticular